Purine metabolism in Lactiplantibacillus plantarum
Subsystem of Lactobacillus plantarum strain Nizo2264 (Tjmoutinho/Lactobacillus), a genome-scale metabolic model of Lactiplantibacillus plantarum. It holds 46 reactions and 39 genes.
The model file names no subsystems; reactions are grouped by the subsystem or pathway that their identifiers have in BiGG, VMH, KEGG or MetaCyc, so a group may be only a fragment of its pathway.

1. ATP phosphohydrolase (protein-secreting), EC 3.6.1.15, 3.6.1.3, 3.6.1.5
   H2O + ATP -> ADP + Phosphate + H+  (cytosol)
   Genes: 1590_._238_._peg_._2566 or 1590_._238_._peg_._2841

2. ATP:adenylylsulfate 3'-phosphotransferase, EC 2.7.1.25
   ATP + APS <-> ADP + 3-phosphoadenylylsulfate + H+  (cytosol)
   Genes: 1590_._238_._peg_._1299

3. guanosine-3',5'-bis(diphosphate) 3'-diphosphohydrolase, EC 3.1.7.2
   H2O + Guanosine 3',5'-bis(diphosphate) -> PPi + GDP  (cytosol)
   Genes: 1590_._238_._peg_._244

4. ATP:AMP phosphotransferase, EC 2.7.4.3
   ATP + AMP + H+ <-> 2 ADP  (cytosol)
   Genes: 1590_._238_._peg_._2351

5. 2'-Deoxyguanosine 5'-triphosphate:oxydized-thioredoxin 2'-oxidoreductase, EC 1.17.4.2
   GTP + trdrd -> H2O + dGTP + trdox  (cytosol)
   Genes: 1590_._238_._peg_._1690

6. ATP:dGDP phosphotransferase, EC 2.7.4.6
   ATP + dGDP <-> ADP + dGTP  (cytosol)
   Genes: 1590_._238_._peg_._2768

7. ATP:deoxyguanosine 5'-phosphotransferase, EC 2.7.1.113
   ATP + Deoxyguanosine <-> ADP + H+ + dGMP  (cytosol)
   Genes: ((1590_._238_._peg_._1329 or 1590_._238_._peg_._2386) and (1590_._238_._peg_._1329 or 1590_._238_._peg_._2386)) or (1590_._238_._peg_._1329 or 1590_._238_._peg_._2386)

8. ATP:(d)GMP phosphotransferase, EC 2.7.4.12, 2.7.4.8
   ATP + H+ + dGMP <-> ADP + dGDP  (cytosol)
   Genes: 1590_._238_._peg_._1094 or 1590_._238_._peg_._1094

9. Adenosine ribohydrolase, EC 3.2.2.1, 3.2.2.7, 3.2.2.8
   H2O + Adenosine <-> D-Ribose + Adenine  (cytosol)
   Genes: 1590_._238_._peg_._2093

10. Xanthosine ribohydrolase, EC 3.2.2.1, 3.2.2.8
   H2O + Xanthosine <-> D-Ribose + XAN  (cytosol)
   Genes: 1590_._238_._peg_._2093

11. Inosine ribohydrolase, EC 3.2.2.1, 3.2.2.2, 3.2.2.8
   H2O + Inosine <-> D-Ribose + HYXN  (cytosol)
   Genes: 1590_._238_._peg_._2093

12. Guanosine ribohydrolase, EC 3.2.2.1, 3.2.2.8
   H2O + Guanosine <-> D-Ribose + Guanine  (cytosol)
   Genes: 1590_._238_._peg_._2093

13. GMP:diphosphate 5-phospho-alpha-D-ribosyltransferase, EC 2.4.2.22, 2.4.2.7, 2.4.2.8
   PRPP + Guanine -> PPi + H+ + GMP  (cytosol)
   Genes: 1590_._238_._peg_._2477

14. inosine-5'-phosphate:NADP+ oxidoreductase (aminating), EC 1.6.6.8, 1.7.1.7
   NADPH + 2 H+ + GMP -> NADP + NH3 + IMP  (cytosol)
   Genes: 1590_._238_._peg_._1966

15. IMP:L-aspartate ligase (GDP-forming), EC 6.3.4.4
   GTP + L-Aspartate + IMP -> Phosphate + GDP + 2 H+ + Adenylosuccinate  (cytosol)
   Genes: 1590_._238_._peg_._1965

16. N6-(1,2-dicarboxyethyl)AMP AMP-lyase (fumarate-forming), EC 4.3.2.2
   Adenylosuccinate <-> AMP + Fumarate  (cytosol)
   Genes: 1590_._238_._peg_._1964 or 1590_._238_._peg_._1964

17. 1-(5'-Phosphoribosyl)-5-amino-4-(N-succinocarboxamide)-imidazole AMP-lyase, EC 4.3.2.2
   SAICAR <-> H+ + Fumarate + AICAR  (cytosol)
   Genes: 1590_._238_._peg_._1964 or 1590_._238_._peg_._1964

18. 10-Formyltetrahydrofolate:5'-phosphoribosyl-5-amino-4-imidazolecarboxamide formyltransferase, EC 2.1.2.3
   10-Formyltetrahydrofolate + AICAR <-> Tetrahydrofolate + FAICAR  (cytosol)
   Genes: 1590_._238_._peg_._2183 and 1590_._238_._peg_._2183

19. 10-Formyltetrahydrofolate:5'-phosphoribosylglycinamide formyltransferase, EC 2.1.2.2
   10-Formyltetrahydrofolate + GAR <-> H+ + Tetrahydrofolate + N-Formyl-GAR  (cytosol)
   Genes: 1590_._238_._peg_._2184 or 1590_._238_._peg_._2184

20. 5'-Phosphoribosylformylglycinamide:L-glutamine amido-ligase (ADP-forming), EC 6.3.5.3
   H2O + ATP + L-Glutamine + N-Formyl-GAR -> ADP + Phosphate + L-Glutamate + H+ + 5'-Phosphoribosylformylglycinamidine  (cytosol)
   Genes: 1590_._238_._peg_._2187 and 1590_._238_._peg_._2188 and 1590_._238_._peg_._2189

21. 2-(Formamido)-N1-(5-phosphoribosyl)acetamidine cyclo-ligase (ADP-forming), EC 6.3.3.1
   ATP + 5'-Phosphoribosylformylglycinamidine <-> ADP + Phosphate + H+ + AIR  (cytosol)
   Genes: 1590_._238_._peg_._2185 or 1590_._238_._peg_._2185

22. IMP 1,2-hydrolase (decyclizing), EC 2.1.2.3, 3.5.4.10
   H2O + IMP <-> FAICAR  (cytosol)
   Genes: 1590_._238_._peg_._2183 and 1590_._238_._peg_._2183

23. IMP:NAD+ oxidoreductase, EC 1.1.1.205
   H2O + NAD + IMP <-> NADH + H+ + XMP  (cytosol)
   Genes: 1590_._238_._peg_._1901

24. ATP:GMP phosphotransferase, EC 2.7.4.8
   ATP + H+ + GMP <-> ADP + GDP  (cytosol)
   Genes: 1590_._238_._peg_._1094 or 1590_._238_._peg_._1094

25. IMP:diphosphate phospho-D-ribosyltransferase, EC 2.4.2.8
   PRPP + HYXN -> PPi + H+ + IMP  (cytosol)
   Genes: 1590_._238_._peg_._2477

26. XMP:pyrophosphate phosphoribosyltransferase, EC 2.4.2.22, 2.4.2.8
   PRPP + XAN -> PPi + H+ + XMP  (cytosol)
   Genes: 1590_._238_._peg_._2477 or 1590_._238_._peg_._2286

27. Adenine aminohydrolase, EC 3.5.4.2
   H2O + H+ + Adenine -> NH3 + HYXN  (cytosol)
   Genes: 1590_._238_._peg_._1645

28. AMP:diphosphate phospho-D-ribosyltransferase, EC 2.4.2.7, 2.4.2.8
   PRPP + Adenine -> PPi + AMP + H+  (cytosol)
   Genes: 1590_._238_._peg_._1361 or 1590_._238_._peg_._318

29. 5-phosphoribosylamine:diphosphate phospho-alpha-D-ribosyltransferase (glutamate-amidating), EC 2.4.2.14
   H2O + L-Glutamine + PRPP -> PPi + L-Glutamate + H+ + 5-Phosphoribosylamine  (cytosol)
   Genes: 1590_._238_._peg_._2186 or 1590_._238_._peg_._1057

30. 5-Phospho-D-ribosylamine:glycine ligase (ADP-forming), EC 6.3.4.13
   ATP + Glycine + 5-Phosphoribosylamine -> ADP + Phosphate + H+ + GAR  (cytosol)
   Genes: 1590_._238_._peg_._2182

31. ATP:GDP phosphotransferase, EC 2.7.4.6
   ATP + GDP <-> ADP + GTP  (cytosol)
   Genes: 1590_._238_._peg_._2768

32. 1-(5-Phosphoribosyl)-5-amino-4-carboxyimidazole:L-aspartate ligase (ADP-forming), EC 6.3.2.6
   ATP + L-Aspartate + 5'-Phosphoribosyl-4-carboxy-5-aminoimidazole -> ADP + Phosphate + H+ + SAICAR  (cytosol)
   Genes: 1590_._238_._peg_._2190 or 1590_._238_._peg_._2185

33. ATP:IDP phosphotransferase, EC 2.7.4.6
   ATP + IDP <-> ADP + ITP  (cytosol)
   Genes: 1590_._238_._peg_._2768

34. ADPribose ribophosphohydrolase, EC 3.6.1.-, 3.6.1.13, 3.6.1.21
   H2O + ADPribose -> AMP + 2 H+ + ribose-5-phosphate  (cytosol)
   Genes: 1590_._238_._peg_._402

35. ATP:deoxyadenosine 5'-phosphotransferase, EC 2.7.1.76
   ATP + Deoxyadenosine <-> ADP + H+ + dAMP  (cytosol)
   Genes: (1590_._238_._peg_._1329 or 1590_._238_._peg_._2386) and (1590_._238_._peg_._1329 or 1590_._238_._peg_._2386)

36. ATP:dAMP phosphotransferase, EC 2.7.4.11, 2.7.4.3
   ATP + H+ + dAMP <-> ADP + dADP  (cytosol)
   Genes: 1590_._238_._peg_._2351

37. ATP:dADP phosphotransferase, EC 2.7.4.6
   ATP + dADP <-> ADP + dATP  (cytosol)
   Genes: 1590_._238_._peg_._2768

38. 2'-Deoxyadenosine 5'-diphosphate:oxidized-thioredoxin 2'-oxidoreductase, EC 1.17.4.1
   ADP + trdrd -> H2O + dADP + trdox  (cytosol)
   Genes: 1590_._238_._peg_._2147 and 1590_._238_._peg_._616 and 1590_._238_._peg_._617

39. ATP:GTP 3'-diphosphotransferase, EC 2.7.6.5
   ATP + GTP <-> AMP + 2 H+ + Guanosine 5'-triphosphate,3'-diphosphate  (cytosol)
   Genes: 1590_._238_._peg_._244 or (1590_._238_._peg_._2804 or 1590_._238_._peg_._435)

40. 2',3'-Cyclic AMP 3'-nucleotidohydrolase, EC 3.1.4.16
   H2O + 2',3'-Cyclic AMP -> H+ + 3'-AMP  (cytosol)
   Genes: 1590_._238_._peg_._1607

41. 2',3'-Cyclic GMP 3'-nucleotidohydrolase, EC 3.1.4.16
   H2O + 2',3'-Cyclic GMP -> H+ + Gp  (cytosol)
   Genes: 1590_._238_._peg_._1607

42. ATP:adenosine 5'-phosphotransferase, EC 2.7.1.20, 2.7.1.74
   ATP + Adenosine <-> ADP + AMP + H+  (cytosol)
   Genes: 1590_._238_._peg_._1187

43. 2'-Deoxyguanosine 5'-diphosphate:oxidized-thioredoxin 2'-oxidoreductase, EC 1.17.4.1
   GDP + trdrd -> H2O + dGDP + trdox  (cytosol)
   Genes: 1590_._238_._peg_._2147 and 1590_._238_._peg_._616 and 1590_._238_._peg_._617

44. 5-Hydroxyisourate amidohydrolase, EC 3.5.2.17
   H2O + 5-Hydroxyisourate -> H+ + 5-Hydroxy-2-oxo-4-ureido-2,5-dihydro-1H-imidazole-5-carboxylate  (cytosol)
   Genes: 1590_._238_._peg_._2170

45. rxn04457
   5-Hydroxy-2-oxo-4-ureido-2,5-dihydro-1H-imidazole-5-carboxylate -> CO2 + (R)-Allantoin  (cytosol)

46. 2'-Deoxyadenosine 5'-triphosphate:oxydized-thioredoxin 2'-oxidoreductase, EC 1.17.4.2
   ATP + trdrd -> H2O + dATP + trdox  (cytosol)
   Genes: 1590_._238_._peg_._1690